Transport, extracellular in Ureaplasma urealyticum serovar 12 str ATCC 33696
Subsystem of AGORA2 Ureaplasma urealyticum serovar 12 str ATCC 33696, a genome-scale metabolic model of Ureaplasma urealyticum serovar 12 str ATCC 33696, version 2.01. It holds 86 reactions and 18 genes.

1. 2-Demethylmenaquinone 8 uptake via ABC transporter (2DMMQ8abc)
   2-Demethylmenaquinone 8 [extracellular space] + ATP [cytosol] + H2O [cytosol] -> 2-Demethylmenaquinone 8 [cytosol] + ADP [cytosol] + H+ [cytosol] + phosphate [cytosol]

2. acetate transporter (ACtr)
   Acetate [extracellular space] <-> Acetate [cytosol]

3. adenine transport in via proton symport, reversible (ADEt2r)
   Adenine [extracellular space] + H+ [extracellular space] <-> Adenine [cytosol] + H+ [cytosol]

4. L-alanyl-L-aspartate transport via ABC system (ALAASPabc)
   L-alanyl-L-aspartate [extracellular space] + ATP [cytosol] + H2O [cytosol] -> ADP [cytosol] + L-alanyl-L-aspartate [cytosol] + H+ [cytosol] + phosphate [cytosol]
   Genes: UUR12_RS01370 or UUR12_RS01375 or UUR12_RS01390
   MetaNetX MNXR66728

5. L-alanyl-L-glutamine transport via ABC system (ALAGLNabc)
   L-alanyl-L-glutamine [extracellular space] + ATP [cytosol] + H2O [cytosol] -> ADP [cytosol] + L-alanyl-L-glutamine [cytosol] + H+ [cytosol] + phosphate [cytosol]
   Genes: UUR12_RS01370 or UUR12_RS01375 or UUR12_RS01390
   MetaNetX MNXR66733

6. L-alanyl-L-glutamate transport via ABC system (ALAGLUabc)
   L-alanyl-L-glutamate [extracellular space] + ATP [cytosol] + H2O [cytosol] -> ADP [cytosol] + L-alanyl-L-glutamate [cytosol] + H+ [cytosol] + phosphate [cytosol]
   Genes: UUR12_RS01370 or UUR12_RS01375 or UUR12_RS01390
   MetaNetX MNXR27782

7. L-alanylglycine transport via ABC system (ALAGLYabc)
   L-alanylglycine [extracellular space] + ATP [cytosol] + H2O [cytosol] -> ADP [cytosol] + L-alanylglycine [cytosol] + H+ [cytosol] + phosphate [cytosol]
   Genes: UUR12_RS01370 or UUR12_RS01375 or UUR12_RS01390
   MetaNetX MNXR66734

8. L-alanyl-L-histidine transport via ABC system (ALAHISabc)
   L-alanyl-L-histidine [extracellular space] + ATP [cytosol] + H2O [cytosol] -> ADP [cytosol] + L-alanyl-L-histidine [cytosol] + H+ [cytosol] + phosphate [cytosol]
   Genes: UUR12_RS01370 or UUR12_RS01375 or UUR12_RS01390
   MetaNetX MNXR66735

9. L-alanyl-L-leucine transport via ABC system (ALALEUabc)
   L-alanyl-L-leucine [extracellular space] + ATP [cytosol] + H2O [cytosol] -> ADP [cytosol] + L-alanyl-L-leucine [cytosol] + H+ [cytosol] + phosphate [cytosol]
   Genes: UUR12_RS01370 or UUR12_RS01375 or UUR12_RS01390
   MetaNetX MNXR66736

10. L-alanyl-L-threonine transport via ABC system (ALATHRabc)
   L-alanyl-L-threonine [extracellular space] + ATP [cytosol] + H2O [cytosol] -> ADP [cytosol] + L-alanyl-L-threonine [cytosol] + H+ [cytosol] + phosphate [cytosol]
   Genes: UUR12_RS01370 or UUR12_RS01375 or UUR12_RS01390
   MetaNetX MNXR79909

11. L-Alanine Reversible Transport via Proton Symport (ALAt2r)
   L-alanine [extracellular space] + H+ [extracellular space] <-> L-alanine [cytosol] + H+ [cytosol]
   MetaNetX MNXR95704

12. L arginine transport in via proton symport (ARGt2)
   L-arginine [extracellular space] + H+ [extracellular space] -> L-arginine [cytosol] + H+ [cytosol]
   MetaNetX MNXR786

13. L-aspartate reversible transport via proton symport (ASPt2r)
   L-aspartate [extracellular space] + H+ [extracellular space] <-> L-aspartate [cytosol] + H+ [cytosol]
   MetaNetX MNXR873

14. Calcium transport via proton antiport, irreversible (CAt4i)
   calcium(2+) [extracellular space] + H+ [cytosol] -> calcium(2+) [cytosol] + H+ [extracellular space]
   MetaNetX MNXR1036

15. cadmium transport out via ABC system (CD2abc1), EC 3.6.3.3, 3.6.3.46
   ATP [cytosol] + Cadmium [cytosol] + H2O [cytosol] -> ADP [cytosol] + Cadmium [extracellular space] + H+ [cytosol] + phosphate [cytosol]
   Genes: UUR12_RS00165
   MetaNetX MNXR19981

16. L-cysteinylglycine transport via ABC system (CGLYabc)
   ATP [cytosol] + L-cysteinylglycine [extracellular space] + H2O [cytosol] -> ADP [cytosol] + L-cysteinylglycine [cytosol] + H+ [cytosol] + phosphate [cytosol]
   Genes: UUR12_RS01370 or UUR12_RS01375 or UUR12_RS01390
   MetaNetX MNXR1130

17. CO2 Transporter via Diffusion (CO2t)
   CO2 [extracellular space] <-> CO2 [cytosol]
   MetaNetX MNXR96810

18. cobalt transport in/out via permease (no H+) (COBALTt5)
   Co2+ [cytosol] <-> Co2+ [extracellular space]
   MetaNetX MNXR82021

19. deoxyadenosine transport in via proton symport reversible (DADNt2r)
   2-deoxyadenosine [extracellular space] + H+ [extracellular space] <-> 2-deoxyadenosine [cytosol] + H+ [cytosol]
   MetaNetX MNXR1406

20. deoxycytidine transport in via proton symport reversible (DCYTt2r)
   Deoxycytidine [extracellular space] + H+ [extracellular space] <-> Deoxycytidine [cytosol] + H+ [cytosol]
   MetaNetX MNXR1480

21. Gemcitabine (2,2-difluorodeoxycytidine) Purine nucleoside ABC transporter (DFDCYTDabc)
   ATP [cytosol] + Gemcitabine [extracellular space] + H2O [cytosol] -> ADP [cytosol] + Gemcitabine [cytosol] + H+ [cytosol] + phosphate [cytosol]

22. 2,2-Difluorodeoxyuridine export (DFDURIte)
   2,2-Difluorodeoxyuridine [cytosol] -> 2,2-Difluorodeoxyuridine [extracellular space]

23. dTTP irreversible uniport (DTTPti)
   dTTP [cytosol] -> dTTP [extracellular space]
   MetaNetX MNXR1649

24. iron (II) transport via ABC system (FE2abc)
   ATP [cytosol] + Fe2+ [extracellular space] + H2O [cytosol] -> ADP [cytosol] + Fe2+ [cytosol] + H+ [cytosol] + phosphate [cytosol]
   MetaNetX MNXR2211

25. iron (III) transport via ABC system (FE3abc), EC 3.6.3.30
   ATP [cytosol] + Fe3+ [extracellular space] + H2O [cytosol] -> ADP [cytosol] + Fe3+ [cytosol] + H+ [cytosol] + phosphate [cytosol]
   MetaNetX MNXR2227

26. Ferrichrome transport via ABC module (FECRMabc)
   ATP [cytosol] + Ferrichrome [extracellular space] + H2O [cytosol] -> ADP [cytosol] + Ferrichrome [cytosol] + H+ [cytosol] + phosphate [cytosol]
   Genes: (UUR12_RS01625 or UUR12_RS03290 or UUR12_RS00760 or UUR12_RS01005 or UUR12_RS03275) and unknown genes
   MetaNetX MNXR2233

27. iron (III) dicitrate transport via ABC system (FEDCabc)
   ATP [cytosol] + 2 Citrate [extracellular space] + Fe3+ [extracellular space] + H2O [cytosol] -> ADP [cytosol] + 2 Citrate [cytosol] + Fe3+ [cytosol] + H+ [cytosol] + phosphate [cytosol]
   Genes: UUR12_RS00765
   MetaNetX MNXR2236

28. L-glutamate transport via proton symport, reversible (GLUt2r)
   L-glutamate [extracellular space] + H+ [extracellular space] <-> L-glutamate [cytosol] + H+ [cytosol]
   MetaNetX MNXR31615

29. Glycyl-L-asparagine transport via ABC system (GLYASNabc)
   ATP [cytosol] + Glycyl-L-asparagine [extracellular space] + H2O [cytosol] -> ADP [cytosol] + Glycyl-L-asparagine [cytosol] + H+ [cytosol] + phosphate [cytosol]
   Genes: UUR12_RS01370 or UUR12_RS01375 or UUR12_RS01390
   MetaNetX MNXR66738

30. Glycyl-L-aspartate transport via ABC system (GLYASPabc)
   ATP [cytosol] + Glycyl-L-aspartate [extracellular space] + H2O [cytosol] -> ADP [cytosol] + Glycyl-L-aspartate [cytosol] + H+ [cytosol] + phosphate [cytosol]
   Genes: UUR12_RS01370 or UUR12_RS01375 or UUR12_RS01390
   MetaNetX MNXR66732

31. glycerol-3-phosphate transport in via proton symport (GLYC3Pt)
   Glycerol 3-phosphate [extracellular space] + H+ [extracellular space] <-> Glycerol 3-phosphate [cytosol] + H+ [cytosol]
   MetaNetX MNXR27795

32. Gly-Cys ABC transporter (GLYCYSabc)
   ATP [cytosol] + Gly-Cys [extracellular space] + H2O [cytosol] -> ADP [cytosol] + Gly-Cys [cytosol] + H+ [cytosol] + phosphate [cytosol]
   Genes: UUR12_RS01370 or UUR12_RS01375 or UUR12_RS01390
   MetaNetX MNXR29608

33. Glycerol Transport via Channel (GLYCt)
   Glycerol [cytosol] <-> Glycerol [extracellular space]
   MetaNetX MNXR100343

34. Glycyl-L-glutamine transport via ABC system (GLYGLNabc)
   ATP [cytosol] + Glycyl-L-glutamine [extracellular space] + H2O [cytosol] -> ADP [cytosol] + Glycyl-L-glutamine [cytosol] + H+ [cytosol] + phosphate [cytosol]
   Genes: UUR12_RS01370 or UUR12_RS01375 or UUR12_RS01390
   MetaNetX MNXR66739

35. Glycyl-L-glutamate transport via ABC system (GLYGLUabc)
   ATP [cytosol] + Glycyl-L-glutamate [extracellular space] + H2O [cytosol] -> ADP [cytosol] + Glycyl-L-glutamate [cytosol] + H+ [cytosol] + phosphate [cytosol]
   Genes: UUR12_RS01370 or UUR12_RS01375 or UUR12_RS01390
   MetaNetX MNXR66729

36. Transport of Glycylleucine by the Apical Pept1 Amino Acid Transporters (GLYLEUPEPT1tc)
   Glycylleucine [extracellular space] + H+ [extracellular space] -> Glycylleucine [cytosol] + H+ [cytosol]
   Genes: UUR12_RS01370 or UUR12_RS01375 or UUR12_RS01390
   MetaNetX MNXR100350

37. Glycyl-L-methionine transport via ABC system (GLYMETabc)
   ATP [cytosol] + Glycyl-L-methionine [extracellular space] + H2O [cytosol] -> ADP [cytosol] + Glycyl-L-methionine [cytosol] + H+ [cytosol] + phosphate [cytosol]
   Genes: UUR12_RS01370 or UUR12_RS01375 or UUR12_RS01390
   MetaNetX MNXR66730

38. Glycyl-L-phenylalanine transport via ABC system (GLYPHEabc)
   ATP [cytosol] + Glycylphenylalanine [extracellular space] + H2O [cytosol] -> ADP [cytosol] + Glycylphenylalanine [cytosol] + H+ [cytosol] + phosphate [cytosol]
   Genes: UUR12_RS01370 or UUR12_RS01375 or UUR12_RS01390
   MetaNetX MNXR29610

39. Glycyl-L-proline transport via ABC system (GLYPROabc)
   ATP [cytosol] + Glycylproline [extracellular space] + H2O [cytosol] -> ADP [cytosol] + Glycylproline [cytosol] + H+ [cytosol] + phosphate [cytosol]
   Genes: UUR12_RS01370 or UUR12_RS01375 or UUR12_RS01390
   MetaNetX MNXR27780

40. Glycyl-L-tyrosine transport via ABC system (GLYTYRabc)
   ATP [cytosol] + Glycyl-L-tyrosine [extracellular space] + H2O [cytosol] -> ADP [cytosol] + Glycyl-L-tyrosine [cytosol] + H+ [cytosol] + phosphate [cytosol]
   Genes: UUR12_RS01370 or UUR12_RS01375 or UUR12_RS01390
   MetaNetX MNXR29611

41. guanosine transport in via proton symport (GSNt2)
   Guanosine [extracellular space] + H+ [extracellular space] -> Guanosine [cytosol] + H+ [cytosol]
   MetaNetX MNXR100434

42. glutathione transport (GTHRDt2)
   Reduced glutathione [extracellular space] -> Reduced glutathione [cytosol]
   MetaNetX MNXR100449

43. H2O Transport via Diffusion (H2Ot)
   H2O [extracellular space] <-> H2O [cytosol]
   MetaNetX MNXR98641

44. Heme transport via ABC system (HEMEti), EC 3.6.3.41
   ATP [cytosol] + H2O [cytosol] + Protoheme [extracellular space] -> ADP [cytosol] + H+ [cytosol] + Protoheme [cytosol] + phosphate [cytosol]
   MetaNetX MNXR76153

45. Mercury (Hg+2) ABC transporter (HG2abc)
   ATP [cytosol] + H2O [cytosol] + Hg2+ [cytosol] -> ADP [cytosol] + H+ [cytosol] + Hg2+ [extracellular space] + phosphate [cytosol]
   Genes: UUR12_RS00165
   MetaNetX MNXR2956

46. L-histidine reversible transport via proton symport (HISt2r)
   H+ [extracellular space] + L-histidine [extracellular space] <-> H+ [cytosol] + L-histidine [cytosol]
   MetaNetX MNXR2972

47. L-isoleucine reversible transport via proton symport (ILEt2r)
   H+ [extracellular space] + L-isoleucine [extracellular space] <-> H+ [cytosol] + L-isoleucine [cytosol]
   MetaNetX MNXR3095

48. L-leucine reversible transport via proton symport (LEUt2r)
   H+ [extracellular space] + L-leucine [extracellular space] <-> H+ [cytosol] + L-leucine [cytosol]
   MetaNetX MNXR3223

49. L-lysine reversible transport via proton symport (LYSt2r)
   H+ [extracellular space] + L-lysine [extracellular space] <-> H+ [cytosol] + L-lysine [cytosol]
   MetaNetX MNXR3355

50. L-methionyl-L-alanine transport via ABC system (METALAabc)
   ATP [cytosol] + H2O [cytosol] + L-methionyl-L-alanine [extracellular space] -> ADP [cytosol] + H+ [cytosol] + L-methionyl-L-alanine [cytosol] + phosphate [cytosol]
   Genes: UUR12_RS01370 or UUR12_RS01375 or UUR12_RS01390
   MetaNetX MNXR79907

51. L-methionine reversible transport via proton symport (METt2r)
   H+ [extracellular space] + L-methionine [extracellular space] <-> H+ [cytosol] + L-methionine [cytosol]

52. Menaquinone Secretion/ Uptake (Menaquinone 8) (MK8t)
   Menaquinone 8 [cytosol] <-> Menaquinone 8 [extracellular space]

53. manganese transport in via proton symport (MNt2)
   H+ [extracellular space] + Mn2+ [extracellular space] -> H+ [cytosol] + Mn2+ [cytosol]
   MetaNetX MNXR69476

54. Uptake of Nicotinic Acid (NACUP)
   Nicotinate [extracellular space] -> Nicotinate [cytosol]
   MetaNetX MNXR3743

55. nark (NARK)
   Nitrite [cytosol] -> Nitrite [extracellular space]
   MetaNetX MNXR3781

56. Transport of Ammonium ion (NH4tb), EC 3.2.1.18
   Ammonium [extracellular space] <-> Ammonium [cytosol]
   MetaNetX MNXR82602

57. O2 transport in via diffusion (O2t5i)
   O2 [extracellular space] -> O2 [cytosol]

58. Octadecanoate transport via proton symport (OCDCAt2)
   H+ [extracellular space] + octadecanoate (n-C18:0) [extracellular space] -> H+ [cytosol] + octadecanoate (n-C18:0) [cytosol]
   MetaNetX MNXR3943

59. Lead (Pb+2) ABC transporter (PBt)
   ATP [cytosol] + H2O [cytosol] + Lead [cytosol] -> ADP [cytosol] + H+ [cytosol] + Lead [extracellular space] + phosphate [cytosol]
   Genes: UUR12_RS00165
   MetaNetX MNXR94339

60. L-phenylalanine reversible transport via proton symport (PHEt2r)
   H+ [extracellular space] + L-phenylalanine [extracellular space] <-> H+ [cytosol] + L-phenylalanine [cytosol]
   MetaNetX MNXR29122

61. phosphate transport via ABC system (PIabc), EC 3.6.3.27
   ATP [cytosol] + H2O [cytosol] + phosphate [extracellular space] -> ADP [cytosol] + H+ [cytosol] + 2 phosphate [cytosol]
   Genes: UUR12_RS00180 and UUR12_RS00185 and UUR12_RS00185 and unknown gene
   MetaNetX MNXR4293

62. Pantothenate transport via ECF transporter (PNTOabc)
   ATP [cytosol] + H2O [cytosol] + (R)-Pantothenate [extracellular space] -> ADP [cytosol] + H+ [cytosol] + phosphate [cytosol] + (R)-Pantothenate [cytosol]

63. L-Proline Reversible Transport via Proton Symport (PROt2r)
   H+ [extracellular space] + L-proline [extracellular space] <-> H+ [cytosol] + L-proline [cytosol]
   MetaNetX MNXR103211

64. Putrescine-ABC transport (PTRCabc), EC 3.6.3.31
   ATP [cytosol] + H2O [cytosol] + Putrescine [extracellular space] -> ADP [cytosol] + H+ [cytosol] + phosphate [cytosol] + Putrescine [cytosol]
   Genes: UUR12_RS00555 and UUR12_RS00545 and unknown genes and UUR12_RS00550 and unknown gene
   MetaNetX MNXR29076

65. Ubiquinone-8 uptake via ABC transporter (Q8abc)
   ATP [cytosol] + H2O [cytosol] + Ubiquinone-8 [extracellular space] -> ADP [cytosol] + H+ [cytosol] + phosphate [cytosol] + Ubiquinone-8 [cytosol]

66. riboflavin transport in via proton symport reversible (RIBFLVt2r)
   H+ [extracellular space] + Riboflavin [extracellular space] <-> H+ [cytosol] + Riboflavin [cytosol]
   MetaNetX MNXR4624

67. Siroheme transport via ABC system (SHEMEabc)
   ATP [cytosol] + H2O [cytosol] + Siroheme [extracellular space] -> ADP [cytosol] + H+ [cytosol] + phosphate [cytosol] + Siroheme [cytosol]

68. sulfate transport in via proton symport (SO4t2)
   H+ [extracellular space] + sulfate [extracellular space] <-> H+ [cytosol] + sulfate [cytosol]
   MetaNetX MNXR4870

69. spermidine transport via ABC system (SPMDabc), EC 3.6.3.31
   ATP [cytosol] + H2O [cytosol] + Spermidine [extracellular space] -> ADP [cytosol] + H+ [cytosol] + phosphate [cytosol] + Spermidine [cytosol]
   Genes: unknown gene and UUR12_RS00555 and UUR12_RS00545 and unknown genes and UUR12_RS00550
   MetaNetX MNXR29075

70. Thymidine Transport in via Proton Symport Reversible (THMDt2r)
   H+ [extracellular space] + Thymidine [extracellular space] <-> H+ [cytosol] + Thymidine [cytosol]
   MetaNetX MNXR5042

71. Thiamine Transport in via Proton Antiport (THMt3)
   H+ [cytosol] + Thiamin [extracellular space] <-> H+ [extracellular space] + Thiamin [cytosol]
   MetaNetX MNXR104829

72. L-threonine reversible transport via proton symport (THRt2r)
   H+ [extracellular space] + L-threonine [extracellular space] <-> H+ [cytosol] + L-threonine [cytosol]
   MetaNetX MNXR5067

73. L-tryptophan reversible transport via proton symport (TRPt2r)
   H+ [extracellular space] + L-tryptophan [extracellular space] <-> H+ [cytosol] + L-tryptophan [cytosol]
   MetaNetX MNXR5145

74. L-tyrosine reversible transport via proton symport (TYRt2r)
   H+ [extracellular space] + L-tyrosine [extracellular space] <-> H+ [cytosol] + L-tyrosine [cytosol]
   MetaNetX MNXR5180

75. Urea Transport via Facilitate Diffusion (UREAt)
   Urea [extracellular space] <-> Urea [cytosol]
   MetaNetX MNXR105156

76. L-valine reversible transport via proton symport (VALt2r)
   H+ [extracellular space] + L-valine [extracellular space] <-> H+ [cytosol] + L-valine [cytosol]
   MetaNetX MNXR5323

77. zinc transport via ABC system (ZNabc), EC 3.6.3.5
   ATP [cytosol] + H2O [cytosol] + Zinc [extracellular space] -> ADP [cytosol] + H+ [cytosol] + phosphate [cytosol] + Zinc [cytosol]
   MetaNetX MNXR5385

78. Major Facilitator(MFS) TCDB:2.A.1.14.6 (r2137)
   Chloride [extracellular space] <-> Chloride [cytosol]
   MetaNetX MNXR1218

79. Copper transport via ABC system (Cuabc), EC 3.6.3.4
   ATP [cytosol] + Cu2+ [extracellular space] + H2O [cytosol] -> ADP [cytosol] + Cu2+ [cytosol] + H+ [cytosol] + phosphate [cytosol]
   Genes: UUR12_RS00165
   MetaNetX MNXR19990

80. Copper export via ATPase (Cut1), EC 3.6.3, 3.6.3.4
   ATP [cytosol] + Cu2+ [cytosol] + H2O [cytosol] -> ADP [cytosol] + Cu2+ [extracellular space] + H+ [cytosol] + phosphate [cytosol]
   Genes: UUR12_RS00165
   MetaNetX MNXR19990

81. Folate Transport by ABCa11 (FOLABCCte)
   ATP [cytosol] + Folate [cytosol] + H2O [cytosol] -> ADP [cytosol] + Folate [extracellular space] + H+ [cytosol] + phosphate [cytosol]
   Genes: 550747.4.285_25.peg or 550747.4.603_25.peg

82. Folate Transport via Proton Symport (FOLt)
   Folate [extracellular space] + H+ [extracellular space] <-> Folate [cytosol] + H+ [cytosol]
   MetaNetX MNXR99612

83. potassium transport via uniport reversible (facilitated diffusion) (Kt1r)
   potassium [extracellular space] <-> potassium [cytosol]
   MetaNetX MNXR3189

84. potassium proton antiporter irreversible (Kt3)
   H+ [extracellular space] + potassium [cytosol] -> H+ [cytosol] + potassium [extracellular space]

85. magnesium transport via ABC system (MG2abc), EC 3.6.3.2
   ATP [cytosol] + H2O [cytosol] + magnesium [extracellular space] -> ADP [cytosol] + H+ [cytosol] + magnesium [cytosol] + phosphate [cytosol]
   MetaNetX MNXR3513

86. magnesium transport in/out via permease (no H+) (MGt5)
   magnesium [cytosol] <-> magnesium [extracellular space]
   Genes: WP_004026121.1
   MetaNetX MNXR3516

Genes: UUR12_RS01370, UUR12_RS01375, UUR12_RS01390, UUR12_RS00165, UUR12_RS01625, UUR12_RS03290, UUR12_RS00760, UUR12_RS01005, UUR12_RS03275, UUR12_RS00765, 550747.4.285_25.peg, 550747.4.603_25.peg, WP_004026121.1, UUR12_RS00180, UUR12_RS00185, UUR12_RS00555, UUR12_RS00545, UUR12_RS00550